KBase model GCF_000340885.1: beta-Alanine metabolism
Organism: Clostridium saccharoperbutylacetonicum N1-4(HMT)
3 reactions and 4 genes.
The model file names no subsystems; reactions are grouped by the subsystem or pathway that their identifiers have in BiGG, VMH, KEGG or MetaCyc, so a group may be only a fragment of its pathway.

- L-Aspartate + H+ -> CO2 + beta-Alanine in the cytosol. L-aspartate 1-carboxy-lyase (beta-alanine-forming) (EC 4.1.1.11, 4.1.1.15), encoded by CSPA_RS15630. KEGG R00489.
- NADH + 2 H+ + beta-Alanine <-> H2O + NAD + 3-Aminopropanal in the cytosol. 3-aminopropanal:NAD+ oxidoreductase (EC 1.2.1.-, 1.2.1.19, 1.2.1.3), encoded by CSPA_RS14360 and CSPA_RS24145. KEGG R00904.
- ATP + beta-Alanine + Pantoate -> PPi + AMP + 2 H+ + PAN in the cytosol. (R)-Pantoate:beta-alanine ligase (AMP-forming) (EC 6.3.2.1), encoded by CSPA_RS15625. KEGG R02473.